One subsystem of ML_bin_16_pep (JianfengLiu1/Biohydrogen_GEMs_iMeta), a genome-scale metabolic model of an organism or community that the file does not name: 44 reactions and 22 genes.
The model file names no subsystems; reactions are grouped by the subsystem or pathway that their identifiers have in BiGG, VMH, KEGG or MetaCyc, so a group may be only a fragment of its pathway.

1. Dihydroneopterin aldolase reversible, EC 4.1.2.25
   Dihydroneopterin <-> 6-hydroxymethyl dihydropterin + Glycolaldehyde  (cytosol)

2. 6-hydroxymethyl-dihydropterin pyrophosphokinase, EC 2.7.6.3
   6-hydroxymethyl dihydropterin + ATP -> 6-hydroxymethyl-dihydropterin pyrophosphate + AMP + H+  (cytosol)
   Genes: ML_bin_16_GM002133

3. Dihydropteroate synthase, EC 2.5.1.15
   4-Aminobenzoate + 6-hydroxymethyl-dihydropterin pyrophosphate -> Dihydropteroate + Diphosphate  (cytosol)
   Genes: ML_bin_16_GM002132

4. Dihydrofolate synthase, EC 6.3.2.12, 6.3.2.17
   ATP + Dihydropteroate + L-Glutamate -> ADP + 7,8-Dihydrofolate + H+ + Phosphate  (cytosol)

5. Dihydrofolate reductase, EC 1.5.1.3
   7,8-Dihydrofolate + H+ + Nicotinamide adenine dinucleotide phosphate - reduced <-> Nicotinamide adenine dinucleotide phosphate + 5,6,7,8-Tetrahydrofolate  (cytosol)
   Genes: ML_bin_16_GM001522

6. 1-hydroxy-2-methyl-2-(E)-butenyl 4-diphosphate reductase (dmpp), EC 1.17.1.2
   1-hydroxy-2-methyl-2-(E)-butenyl 4-diphosphate + H+ + Nicotinamide adenine dinucleotide - reduced -> Dimethylallyl diphosphate + H2O + Nicotinamide adenine dinucleotide  (cytosol)
   Genes: ML_bin_16_GM000029

7. Dimethylallyltranstransferase, EC 2.5.1.1
   Dimethylallyl diphosphate + Isopentenyl diphosphate -> Geranyl diphosphate + Diphosphate  (cytosol)
   Genes: ML_bin_16_GM001770

8. Geranyltranstransferase, EC 2.5.1.10
   Geranyl diphosphate + Isopentenyl diphosphate -> Farnesyl diphosphate + Diphosphate  (cytosol)

9. Heme O synthase, EC 2.5.1.-
   Farnesyl diphosphate + H2O + Protoheme -> Heme O C49H56FeN4O5 + Diphosphate  (cytosol)
   Genes: ML_bin_16_GM001821

10. Octaprenyl pyrophosphate synthase, EC 2.5.1.90
   Farnesyl diphosphate + 5 Isopentenyl diphosphate -> All-trans-Octaprenyl diphosphate + 5 Diphosphate  (cytosol)
   Genes: ML_bin_16_GM000020

11. 1,4-dihydroxy-2-naphthoate octaprenyltransferase
   1,4-Dihydroxy-2-naphthoate + All-trans-Octaprenyl diphosphate -> 2-Demethylmenaquinone 8 + CO2 + H+ + Diphosphate  (cytosol)
   Genes: ML_bin_16_GM001199

12. 1,4-dihydroxy-2-naphthoate octaprenyltransferase, EC 2.5.1.74
   1,4-Dihydroxy-2-naphthoate + H+ + All-trans-Octaprenyl diphosphate -> 2-Demethylmenaquinol 8 + CO2 + Diphosphate  (cytosol)
   Genes: ML_bin_16_GM001199

13. Isopentenyl-diphosphate D-isomerase, EC 5.3.3.2
   Isopentenyl diphosphate <-> Dimethylallyl diphosphate  (cytosol)

14. Erythrose 4-phosphate dehydrogenase, EC 1.2.1.72
   D-Erythrose 4-phosphate + H2O + Nicotinamide adenine dinucleotide <-> 4-Phospho-D-erythronate + 2 H+ + Nicotinamide adenine dinucleotide - reduced  (cytosol)
   Genes: ML_bin_16_GM002395

15. Erythronate 4-phosphate (4per) dehydrogenase, EC 1.1.1.290
   4-Phospho-D-erythronate + Nicotinamide adenine dinucleotide <-> H+ + Nicotinamide adenine dinucleotide - reduced + 2-Oxo-3-hydroxy-4-phosphobutanoate  (cytosol)
   Genes: ML_bin_16_GM001402

16. O-Phospho-4-hydroxy-L-threonine:2-oxoglutarate aminotransferase, EC 2.6.1.52
   L-Glutamate + 2-Oxo-3-hydroxy-4-phosphobutanoate <-> 2-Oxoglutarate + O-Phospho-4-hydroxy-L-threonine  (cytosol)

17. FMN adenylyltransferase, EC 2.7.7.2
   ATP + FMN C17H19N4O9P + H+ -> Flavin adenine dinucleotide oxidized + Diphosphate  (cytosol)

18. R01195
   Reduced ferredoxin + H+ + Nicotinamide adenine dinucleotide phosphate -> Oxidized ferredoxin + Nicotinamide adenine dinucleotide phosphate - reduced  (cytosol)
   Genes: ML_bin_16_GM000919

19. GDP diphosphokinase, EC 2.7.6.5
   ATP + GDP -> AMP + H+ + Guanosine 3',5'-bis(diphosphate)  (cytosol)
   Genes: ML_bin_16_GM001077

20. Guanosine-3',5'-bis(diphosphate) 3'-diphosphatase, EC 3.1.7.2
   H2O + Guanosine 3',5'-bis(diphosphate) -> GDP + Diphosphate  (cytosol)
   Genes: ML_bin_16_GM001077

21. Glutathione hydralase (periplasmic), EC 3.4.19.13
   Reduced glutathione + H2O -> Cys Gly + L-Glutamate  (periplasm)

22. GTP cyclohydrolase I, EC 3.5.4.16
   GTP + H2O -> 2-Amino-4-hydroxy-6-(erythro-1,2,3-trihydroxypropyl)dihydropteridine triphosphate + Formate + H+  (cytosol)
   Genes: ML_bin_16_GM001769

23. GTP diphosphokinase, EC 2.7.6.5
   ATP + GTP -> AMP + Guanosine 3'-diphosphate 5'-triphosphate + H+  (cytosol)
   Genes: ML_bin_16_GM001077

24. Guanosine 3'-diphosphate 5'-triphosphate 3'-diphosphatase, EC 3.1.7.2
   Guanosine 3'-diphosphate 5'-triphosphate + H2O -> GTP + Diphosphate  (cytosol)

25. Isochorismate synthase, EC 5.4.4.2
   Chorismate <-> Isochorismate  (cytosol)

26. Isochorismatase, EC 3.3.2.1
   H2O + Isochorismate -> 2,3-Dihydro-2,3-dihydroxybenzoate + Pyruvate  (cytosol)
   Genes: ML_bin_16_GM001082

27. 2,3-dihydro-2,3-dihydroxybenzoate dehydrogenase, EC 1.3.1.28
   2,3-Dihydro-2,3-dihydroxybenzoate + Nicotinamide adenine dinucleotide <-> 2,3-Dihydroxybenzoate + H+ + Nicotinamide adenine dinucleotide - reduced  (cytosol)
   Genes: ML_bin_16_GM000355

28. 1-deoxy-D-xylulose 5-phosphate synthase, EC 2.2.1.7
   Glyceraldehyde 3-phosphate + H+ + Pyruvate -> CO2 + 1-deoxy-D-xylulose 5-phosphate  (cytosol)

29. 1-deoxy-D-xylulose reductoisomerase, EC 1.1.1.267
   1-deoxy-D-xylulose 5-phosphate + H+ + Nicotinamide adenine dinucleotide phosphate - reduced -> 2-C-methyl-D-erythritol 4-phosphate + Nicotinamide adenine dinucleotide phosphate  (cytosol)

30. 1-hydroxy-2-methyl-2-(E)-butenyl 4-diphosphate reductase (ipdp), EC 1.17.1.2
   1-hydroxy-2-methyl-2-(E)-butenyl 4-diphosphate + H+ + Nicotinamide adenine dinucleotide - reduced -> H2O + Isopentenyl diphosphate + Nicotinamide adenine dinucleotide  (cytosol)
   Genes: ML_bin_16_GM000029

31. 2-C-methyl-D-erythritol 2,4-cyclodiphosphate synthase, EC 4.6.1.12
   2-phospho-4-(cytidine 5'-diphospho)-2-C-methyl-D-erythritol -> 2-C-methyl-D-erythritol 2,4-cyclodiphosphate + CMP  (cytosol)

32. NAD diphosphatase, EC 3.6.1.22, 3.6.1.9
   H2O + Nicotinamide adenine dinucleotide -> AMP + 2 H+ + NMN  (cytosol)
   Genes: ML_bin_16_GM000577

33. Nicotinamide-nucleotide adenylyltransferase, EC 2.7.7.1, 2.7.7.18
   ATP + H+ + NMN -> Nicotinamide adenine dinucleotide + Diphosphate  (cytosol)
   Genes: ML_bin_16_GM002390

34. NAD kinase, EC 2.7.1.23
   ATP + Nicotinamide adenine dinucleotide -> ADP + H+ + Nicotinamide adenine dinucleotide phosphate  (cytosol)
   Genes: ML_bin_16_GM002277

35. NAD nucleosidase, EC 3.2.2.5, 3.2.2.6, 3.5.1.-
   H2O + Nicotinamide adenine dinucleotide -> ADPribose + H+ + Nicotinamide  (cytosol)

36. NAD synthase (nh3), EC 6.3.1.5, 6.3.5.1
   ATP + Deamino-NAD+ + Ammonium -> AMP + H+ + Nicotinamide adenine dinucleotide + Diphosphate  (cytosol)
   Genes: ML_bin_16_GM000126

37. Nicotinic acid mononucleotide pyrophosphorylase, EC 6.3.4.21
   ATP + H2O + Nicotinate + 5-Phospho-alpha-D-ribose 1-diphosphate -> ADP + Nicotinate D-ribonucleotide + Phosphate + Diphosphate  (cytosol)
   Genes: ML_bin_16_GM001932

38. Naphthoate synthase, EC 4.1.3.36
   O-Succinylbenzoyl-CoA -> Coenzyme A + 1,4-Dihydroxy-2-naphthoate  (cytosol)

39. PDBL_4
   Dihydroxyacetone phosphate + L-Glutamine + Alpha-D-Ribose 5-phosphate -> L-Glutamate + 3 H2O + H+ + Phosphate + Pyridoxal 5'-phosphate  (cytosol)

40. Pyridoxal 5-phosphate phosphatase, EC 3.1.3.74
   H2O + Pyridoxal 5'-phosphate -> Phosphate + Pyridoxal  (cytosol)
   Genes: ML_bin_16_GM000556

41. Pyridoxal kinase, EC 2.7.1.35
   ATP + Pyridoxal -> ADP + H+ + Pyridoxal 5'-phosphate  (cytosol)

42. Pantetheine-phosphate adenylyltransferase, EC 2.7.7.3
   ATP + H+ + Pantetheine 4'-phosphate -> Dephospho-CoA + Diphosphate  (cytosol)
   Genes: ML_bin_16_GM000108

43. Dephospho-CoA kinase, EC 2.7.1.24
   ATP + Dephospho-CoA -> ADP + Coenzyme A + H+  (cytosol)

44. Ribosylnicotinamide kinase, EC 2.7.1.22
   ATP + N Ribosylnicotinamide -> ADP + H+ + NMN  (cytosol)

Genes: ML_bin_16_GM000355, ML_bin_16_GM001522, ML_bin_16_GM001199, ML_bin_16_GM002132, ML_bin_16_GM001770, ML_bin_16_GM000029, ML_bin_16_GM002395, ML_bin_16_GM000919, ML_bin_16_GM001077, ML_bin_16_GM001769, ML_bin_16_GM001821, ML_bin_16_GM002133, ML_bin_16_GM001082, ML_bin_16_GM000577, ML_bin_16_GM002277, ML_bin_16_GM000126, ML_bin_16_GM001932, ML_bin_16_GM002390, ML_bin_16_GM000020, ML_bin_16_GM001402, ML_bin_16_GM000108, ML_bin_16_GM000556

Subsystem: Cofactor and Prosthetic Group Biosynthesis